One subsystem of SRR9206496.asm1 (Gibbons-Lab/2021_microbiome_course_data), a genome-scale metabolic model of an organism or community that the file does not name: 12 reactions and 16 genes.
The model file names no subsystems; reactions are grouped by the subsystem or pathway that their identifiers have in BiGG, VMH, KEGG or MetaCyc, so a group may be only a fragment of its pathway.

reaction | equation | compartment | EC | gene rule | PMID
(S)-alpha-hydroxyglutarate dehydrogenase | (S)-2-Hydroxyglutarate + Nicotinamide adenine dinucleotide <-> 2-Oxoglutarate + H+ + Nicotinamide adenine dinucleotide - reduced | cytosol | 1.1.1.272, 1.1.1.399 | k141_144_54 | -
D-serine dehydrogenase | Nicotinamide adenine dinucleotide phosphate + D-Serine <-> 2-Aminomalonate semialdehyde + H+ + Nicotinamide adenine dinucleotide phosphate - reduced | cytosol | - | k141_31_28 | -
L-serine dehydrogenase | Nicotinamide adenine dinucleotide phosphate + L-Serine <-> 2-Aminomalonate semialdehyde + H+ + Nicotinamide adenine dinucleotide phosphate - reduced | cytosol | 1.1.1.276 | k141_31_28 | -
Glycerate kinase | ATP + (R)-Glycerate -> D-Glycerate 2-phosphate + ADP + H+ | cytosol | 2.7.1.165, 2.7.1.31 | k141_27_73 | -
Phosphoglycerate dehydrogenase | 3-Phospho-D-glycerate + Nicotinamide adenine dinucleotide -> 3-Phosphohydroxypyruvate + H+ + Nicotinamide adenine dinucleotide - reduced | cytosol | 1.1.1.95 | k141_144_54 or k141_1_145 or k141_29_124 or k141_29_66 or (k141_144_54 and k141_29_66) | -
Phosphoserine transaminase | 3-Phosphohydroxypyruvate + L-Glutamate -> 2-Oxoglutarate + O-Phospho-L-serine | cytosol | 2.6.1.52 | k141_29_123 | -
Phosphoserine phosphatase (L-serine) | H2O + O-Phospho-L-serine -> Phosphate + L-Serine | cytosol | 3.1.3.3 | k141_48_101 | -
Glycine hydroxymethyltransferase, reversible | L-Serine + 5,6,7,8-Tetrahydrofolate <-> Glycine + H2O + 5,10-Methylenetetrahydrofolate | cytosol | 2.1.2.1 | k141_50_70 | -
Glycine C-acetyltransferase | Acetyl-CoA + Glycine <-> L-2-Amino-3-oxobutanoate + Coenzyme A | cytosol | 2.3.1.29, 2.3.1.37 | k141_27_140 | -
L-serine deaminase | L-Serine -> Ammonium + Pyruvate | cytosol | 4.3.1.15, 4.3.1.17, 4.3.1.19 | k141_27_17 or k141_33_20 | -
D-serine deaminase | D-Serine -> Ammonium + Pyruvate | cytosol | 4.3.1.18 | k141_33_20 | -
L-threonine dehydrogenase | Nicotinamide adenine dinucleotide + L-Threonine -> L-2-Amino-3-oxobutanoate + H+ + Nicotinamide adenine dinucleotide - reduced | cytosol | 1.1.1.103 | k141_128_214 or k141_27_141 or k141_94_25 or k141_96_82 | -

Genes: k141_144_54, k141_31_28, k141_50_70, k141_27_140, k141_27_73, k141_1_145, k141_29_124, k141_29_66, k141_29_123, k141_48_101, k141_33_20, k141_27_17, k141_128_214, k141_27_141, k141_94_25, k141_96_82

Subsystem: Glycine and Serine Metabolism